Lactobacillus rhamnosus strain Lr044 (Tjmoutinho/Lactobacillus): Taurine and hypotaurine metabolism
Organism: Lacticaseibacillus rhamnosus
3 reactions and 5 genes.
The model file names no subsystems; reactions are grouped by the subsystem or pathway that their identifiers have in BiGG, VMH, KEGG or MetaCyc, so a group may be only a fragment of its pathway.

- ATP + Acetate <-> ADP + Acetylphosphate in the cytosol. ATP:acetate phosphotransferase (EC 2.7.2.1, 2.7.2.15), encoded by 47715__SBML_DOTbSBML_DOT__peg_._3010 or 47715__SBML_DOTbSBML_DOT__peg_._517.
- Phosphate + Acetyl-CoA <-> CoA + Acetylphosphate in the cytosol. acetyl-CoA:phosphate acetyltransferase (EC 2.3.1.8), encoded by 47715__SBML_DOTbSBML_DOT__peg_._2558 or 47715__SBML_DOTbSBML_DOT__peg_._504.
- L-Arginine + Taurine <-> Ornithine + Taurocyamine in the cytosol. L-arginine:taurine amidinotransferase (EC 2.1.4.1), encoded by 47715__SBML_DOTbSBML_DOT__peg_._1196.

Genes: 47715__SBML_DOTbSBML_DOT__peg_._3010, 47715__SBML_DOTbSBML_DOT__peg_._517, 47715__SBML_DOTbSBML_DOT__peg_._1196, 47715__SBML_DOTbSBML_DOT__peg_._2558, 47715__SBML_DOTbSBML_DOT__peg_._504